KBase model GCF_000012505.1: Arginine and proline metabolism
Organism: Synechococcus sp. CC9902
17 reactions and 14 genes.
The model file names no subsystems; reactions are grouped by the subsystem or pathway that their identifiers have in BiGG, VMH, KEGG or MetaCyc, so a group may be only a fragment of its pathway.

- 2-Oxoglutarate + N-Acetylornithine <-> L-Glutamate + 2-Acetamido-5-oxopentanoate in the cytosol. N2-Acetyl-L-ornithine:2-oxoglutarate aminotransferase (EC 2.6.1.11), encoded by SYNCC9902_RS07740 and SYNCC9902_RS08255. KEGG R02283.
- ATP + L-Glutamate <-> ADP + L-Glutamyl 5-phosphate in the cytosol. ATP:L-glutamate 5-phosphotransferase (EC 2.7.2.11), encoded by SYNCC9902_RS03970. KEGG R00239.
- NADPH + H+ + L-Glutamyl 5-phosphate -> NADP + Phosphate + L-Glutamate5-semialdehyde in the cytosol. L-glutamate-5-semialdehyde:NADP+ 5-oxidoreductase (phosphorylating) (EC 1.2.1.41), encoded by SYNCC9902_RS04675. KEGG R03313.
- L-Glutamate5-semialdehyde -> H2O + H+ + 1-Pyrroline-5-carboxylate in the cytosol. L-glutamate 5-semialdehyde dehydratase (spontaneous), no gene assigned. KEGG R03314.
- NADP + L-Proline <-> NADPH + 2 H+ + 1-Pyrroline-5-carboxylate in the cytosol. L-Proline:NADP+ 5-oxidoreductase (EC 1.5.1.2), encoded by SYNCC9902_RS03280. KEGG R01251.
- NAD + L-Proline <-> NADH + 2 H+ + 1-Pyrroline-5-carboxylate in the cytosol. L-Proline:NAD+ 5-oxidoreductase (EC 1.5.1.2), encoded by SYNCC9902_RS03280. KEGG R01248.
- Acetyl-CoA + L-Glutamate -> CoA + H+ + N-Acetyl-L-glutamate in the cytosol. Acetyl-CoA:L-glutamate N-acetyltransferase (EC 2.3.1.1), encoded by SYNCC9902_RS10975. KEGG R00259.
- L-Glutamate + N-Acetylornithine <-> Ornithine + N-Acetyl-L-glutamate in the cytosol. N2-Acetyl-L-ornithine:L-glutamate N-acetyltransferase (EC 2.3.1.35), encoded by SYNCC9902_RS10975. KEGG R02282.
- Ornithine + Carbamoylphosphate -> Phosphate + H+ + Citrulline in the cytosol. Carbamoyl-phosphate:L-ornithine carbamoyltransferase (EC 2.1.3.3), encoded by SYNCC9902_RS07460. KEGG R01398.
- ATP + N-Acetyl-L-glutamate <-> ADP + n-acetylglutamyl-phosphate in the cytosol. ATP:N-acetyl-L-glutamate 5-phosphotransferase (EC 2.7.2.8), encoded by SYNCC9902_RS08465. KEGG R02649.
- NADPH + H+ + n-acetylglutamyl-phosphate -> NADP + Phosphate + 2-Acetamido-5-oxopentanoate in the cytosol. N-acetyl-L-glutamate-5-semialdehyde:NADP+ 5-oxidoreductase (phosphrylating) (EC 1.2.1.38), encoded by SYNCC9902_RS05510. KEGG R03443.
- H2O + 4-Guanidinobutanamide -> NH3 + 4-Guanidinobutanoate in the cytosol. 4-Guanidinobutanamide amidohydrolase (EC 3.5.1.4), encoded by SYNCC9902_RS06640. KEGG R03180.
- L-Arginine + H+ -> CO2 + Agmatine in the cytosol. L-arginine carboxy-lyase (agmatine-forming) (EC 4.1.1.19), encoded by SYNCC9902_RS11005. KEGG R00566.
- H2O + Agmatine -> Urea + Putrescine in the cytosol. Agmatine amidinohydrolase (EC 3.5.3.11), encoded by SYNCC9902_RS11315. KEGG R01157.
- H2O + NADP + 4-Aminobutanal -> NADPH + 2 H+ + GABA in the cytosol. 4-Aminobutyraldehyde:NAD+ oxidoreductase (EC 1.2.1.3), encoded by SYNCC9902_RS09280. KEGG R01986.
- O2 + 2-Oxoglutarate + L-Proline -> CO2 + Succinate + trans-4-Hydroxy-L-proline in the cytosol. L-Proline,2-oxoglutarate:oxygen oxidoreductase (4-hydroxylating) (EC 1.14.11.2, 1.14.11.57), encoded by SYNCC9902_RS10985. KEGG R01252.
- H2O + NAD + 4-Aminobutanal -> NADH + 2 H+ + GABA in the cytosol. 4-aminobutanal:NAD+ 1-oxidoreductase (EC 1.2.1.-, 1.2.1.19, 1.2.1.3), encoded by SYNCC9902_RS09280. KEGG R02549.